panAsp_v3 (panAsp-GEM), a genome-scale metabolic model of Aspergillus: subsystems with one or two reactions

Galactonic acid/Galactonate metabolism
1. Galactose 1-dehydrogenase (r281), EC 1.1.1.48
   D-galactose + NAD(+) -> D-galactono-1,4-lactone + NADH  (cytoplasm)
   Genes: cluster_2440 or cluster_455
2. Galatonate dehydratase (r283), EC 4.2.1.6
   D-galactonate <-> 2-dehydro-3-deoxy-D-galactonate + H2O  (cytoplasm)
   Genes: cluster_6490

Cyanoamino acid metabolism
1. Nitrilase (r978), EC 3.5.5.1
   gamma-amino-gamma-cyanobutanoate -> L-glutamate + NH3  (cytoplasm)
   Genes: cluster_13072 or cluster_2168 or cluster_3517
2. Nitrilase (r981), EC 3.5.5.1
   alpha-aminopropiononitrile -> L-alanine + NH3  (cytoplasm)
   Genes: cluster_13072 or cluster_2168 or cluster_3517

Protein formation
1. Protein formation (r1891)
   0.095 L-alanine + 0.044 L-arginine + 0.046 L-asparagine + 0.046 L-aspartate + 0.011 L-cysteine + 0.08 L-glutamine + 0.08 L-glutamate + 0.094 glycine + 0.02 L-histidine + 0.045 L-isoleucine + 0.069 L-leucine + 0.057 L-lysine + 0.014 L-methionine + 0.031 L-phenylalanine + 0.047 L-proline + 0.066 L-serine + 0.048 L-threonine + 0.018 L-tryptophan + 0.028 L-tyrosine + 0.064 L-valine -> protein  (cytoplasm)

RNA formation
1. RNA formation (r1892)
   0.256 ATP + 0.196 CTP + 0.286 GTP + 0.262 UTP -> ribonucleic acids  (cytoplasm)

DNA formation
1. DNA formation (r1893)
   0.242 dATP + 0.258 dCTP + 0.258 dGTP + 0.242 dTTP -> deoxyribonucleic acids  (cytoplasm)

Acyl-ACP formation
1. Acyl-[acp] formation (r1894)
   0.272 palmitoyl-[acp] + 0.0051 hexadecenoyl-[acp] + 0.0304 stearoyl-[acp] + 0.1534 oleoyl-[acp] + 0.7077 octadecatrienoyl-[acp] -> acyl-[acp]  (cytoplasm)
2. Acyl-[acp] formation (for phospholipids) (r1896)
   0.5856 palmitoyl-[acp] + 0.0144 hexadecenoyl-[acp] + 0.0543 stearoyl-[acp] + 0.4261 oleoyl-[acp] + 2.0498 octadecatrienoyl-[acp] -> acyl-[acp] (for phospholipids)  (cytoplasm)

Free fatty acid formation
1. Free fatty acid formation (r1895)
   acyl-[acp] -> free fatty acids + acyl-carrier protein  (cytoplasm)

Biomass formation
1. Biomass formation (r1897)
   1.5145 1,3-beta-D-glucan + 49 ATP + 0.40759 chitin + 0.02836 deoxyribonucleic acids + 0.01365 free fatty acids + 0.08952 glycerol + 0.00212 glycogen + 0.21333 D-mannitol + 0.00903 phosphatidylamine + 0.03356 phosphatidylcholines + 0.01468 phosphatidylethanolamines + 3.5008 protein + 0.00564 phosphatidylserine + 0.18259 ribonucleic acids + 0.02617 triglycerides + Cofactor -> 49 ADP + biomass + 49 phosphate  (cytoplasm)

Amylase formation
1. Amylase formation (r1899)
   0.078 L-alanine + 0.021 L-arginine + 0.054 L-asparagine + 0.086 L-aspartate + 4 ATP + 0.019 L-cysteine + 0.04 L-glutamine + 0.025 L-glutamate + 0.086 glycine + 0.015 L-histidine + 0.059 L-isoleucine + 0.071 L-leucine + 0.042 L-lysine + 0.019 L-methionine + 0.029 L-phenylalanine + 0.042 L-proline + 0.075 L-serine + 0.082 L-threonine + 0.021 L-tryptophan + 0.073 L-tyrosine + 0.065 L-valine -> 4 ADP + alpha-amylase + 4 phosphate  (cytoplasm)

Protein+Amylase production
1. Protein+Amylase production (r1900)
   0.123 L-alanine + 0.051 L-arginine + 0.065 L-asparagine + 0.076 L-aspartate + 5.412 ATP + 0.018 L-cysteine + 0.094 L-glutamine + 0.089 L-glutamate + 0.124 glycine + 0.025 L-histidine + 0.066 L-isoleucine + 0.094 L-leucine + 0.072 L-lysine + 0.021 L-methionine + 0.041 L-phenylalanine + 0.062 L-proline + 0.092 L-serine + 0.077 L-threonine + 0.025 L-tryptophan + 0.054 L-tyrosine + 0.087 L-valine -> 5.412 ADP + 5.412 phosphate + protein for biomass and amylase  (cytoplasm)

Maintenance requirements (non-growth associated)
1. Maintenance requirements (non-growth associated) (r1901)
   ATP + H2O -> ADP + hydrogen + phosphate  (cytoplasm)

Glycerol phosphate shuttle
1. Glycerol phosphate shuttle (r2176)
   sn-glycerol 3-phosphate [cytoplasm] -> sn-glycerol 3-phosphate [mitochondrion]

Malate-Aspartate shuttle
1. Aspartate shuttle (r2177)
   L-glutamate [cytoplasm] + L-aspartate [mitochondrion] <-> L-aspartate [cytoplasm] + L-glutamate [mitochondrion]
2. Malate shuttle (r2178)
   (S)-malate [cytoplasm] + 2-oxoglutarate [mitochondrion] <-> 2-oxoglutarate [cytoplasm] + (S)-malate [mitochondrion]

Carnitine shuttle
1. Carnitine carrier (r2179)
   O-acetylcarnitine [cytoplasm] + carnitine [mitochondrion] -> carnitine [cytoplasm] + O-acetylcarnitine [mitochondrion]
   Genes: cluster_12758